AGORA2 Salmonella enterica subsp enterica serovar Agona str 51 E 09: Propanoate metabolism
Organism: Salmonella enterica subsp enterica serovar Agona str 51 E 09
16 reactions and 35 genes.

1. S Propane 1 2 diol dehydratase (12PPDSDH), EC 4.2.1.28
   (S)-propane-1,2-diol → Water + Propanal  (cytosol)
   Genes: (SA51_RS11910 or WP_001256899.1) or (SA51_RS11920 or WP_001090597.1) or (WP_000405048.1 or SA51_RS11915)
   MetaNetX MNXR7633

2. 2-Hydroxybutyrate:NAD+ Oxidoreductase (2HBO), EC 1.1.1.27
   2-Hydroxybutyrate + Nicotinamide adenine dinucleotide ⇌ 2-Oxobutanoate + proton + Nicotinamide adenine dinucleotide - reduced  (cytosol)
   Genes: SA51_RS12370
   Rhea 36374; KEGG R01000; MetaNetX MNXR94796

3. 2-Oxobutanoate formate lyase (OBTFL), EC 2.3.1.54
   2-Oxobutanoate + Coenzyme A → Formate + Propanoyl-CoA  (cytosol)
   Genes: (SA51_RS24595 or SA51_RS15240 or SA51_RS20605) or SA51_RS24595
   MetaNetX MNXR3938

4. 2-Methylcitrate Synthase (MCITS), EC 2.3.3.5
   Water + Oxaloacetate + Propanoyl-CoA → 2-methylcitrate(3-) + Coenzyme A + proton  (cytosol)
   Genes: (SA51_RS23070 or WP_000132749.1) or SA51_RS19275
   Rhea 23783; KEGG R00931; MetaNetX MNXR101417

5. 2-methylcitrate dehydratase (MCITD), EC 4.2.1.79
   2-methylcitrate(3-) → (Z)-but-2-ene-1,2,3-tricarboxylate + Water  (cytosol)
   Genes: WP_000107078.1 or SA51_RS23075
   MetaNetX MNXR33677

6. 2-methylisocitrate dehydratase (MICITD), EC 4.2.1.99
   (Z)-but-2-ene-1,2,3-tricarboxylate + Water → (2S,3R)-3-hydroxybutane-1,2,3-tricarboxylate  (cytosol)

7. methylisocitrate lyase (MCITL2), EC 4.1.3.30
   (2S,3R)-3-hydroxybutane-1,2,3-tricarboxylate ⇌ Pyruvate + Succinate  (cytosol)
   Genes: SA51_RS23065
   MetaNetX MNXR3442

8. Malonyl CoA pyruvate carboxytransferase (MALCOAPYRCT)
   Malonyl-CoA + Pyruvate ⇌ Acetyl-CoA + Oxaloacetate  (cytosol)
   Genes: SA51_RS22245
   MetaNetX MNXR14578

9. S 2 Methyl 3 oxopropanoyl CoA pyruvate carboxyltransferase (PYRCT)
   (S)-methylmalonyl-CoA(5-) + Pyruvate ⇌ Oxaloacetate + Propanoyl-CoA  (cytosol)
   Genes: SA51_RS22245
   MetaNetX MNXR84576

10. Phosphate acetyltransferase (PTA2), EC 2.3.1.8
   hydrogenphosphate + Propanoyl-CoA → Coenzyme A + Propanoyl phosphate  (cytosol)
   Genes: SA51_RS16895 or WP_000086692.1
   MetaNetX MNXR4501

11. Propionate kinase (PPAKr), EC 2.7.2.1
   ADP + Propanoyl phosphate ⇌ ATP + Propionate  (cytosol)
   Genes: (WP_000095689.1 or SA51_RS24600 or SA51_RS16890) or (WP_001001854.1 or WP_000120647.1 or SA51_RS24600) or SA51_RS11995 or (SA51_RS24600 or WP_000120647.1 or WP_001001854.1)
   MetaNetX MNXR4375

12. Acetate Coenzyme A Ligase (ADP-Forming) (ACCOAL), EC 6.2.1.13
   ATP + Coenzyme A + Propionate → ADP + hydrogenphosphate + Propanoyl-CoA  (cytosol)
   Genes: (WP_000010212.1 or SA51_RS23080) and (WP_000083877.1 or SA51_RS21955)
   MetaNetX MNXR95221

13. Acetyl Coenzyme A Synthase (Propionate) (ACS2), EC 6.2.1.17
   ATP + Coenzyme A + Propionate → AMP + Propanoyl-CoA + Diphosphate  (cytosol)
   Genes: SA51_RS23080 or WP_000010212.1
   MetaNetX MNXR95222

14. 3-Hydroxypropionate Dehydrogenase (3HPPD), EC 1.1.1.59
   3-hydroxypropionate + Nicotinamide adenine dinucleotide ⇌ proton + 3-oxopropanoate + Nicotinamide adenine dinucleotide - reduced  (cytosol)
   Genes: SA51_RS13990
   MetaNetX MNXR161

15. 3-Oxopropanoate:NADP+ oxidoreductase (decarboxylating, CoA-acetylating) (MMSAD5)
   Coenzyme A + 3-oxopropanoate + Nicotinamide adenine dinucleotide phosphate ⇌ proton + Malonyl-CoA + Nicotinamide adenine dinucleotide phosphate - reduced  (cytosol)
   Genes: SA51_RS26325 or WP_001289141.1 or WP_000799940.1
   MetaNetX MNXR8994

16. Acetoacetyl Coenzyme A:Acetate Coa-Transferase (AACOAT), EC 6.2.1.16
   Acetoacetate + ATP + Coenzyme A → Acetoacetyl-CoA + AMP + Diphosphate  (cytosol)
   Genes: unknown gene and (SA51_RS09660 or WP_001532413.1)
   Rhea 16120; KEGG R01357; MetaNetX MNXR95136

Genes: SA51_RS11910, WP_001256899.1, SA51_RS11920, WP_001090597.1, WP_000405048.1, SA51_RS11915, SA51_RS12370, SA51_RS13990, SA51_RS09660, WP_001532413.1, WP_000010212.1, SA51_RS23080, WP_000083877.1, SA51_RS21955, SA51_RS22245, WP_000107078.1, SA51_RS23075, SA51_RS23065, SA51_RS23070, WP_000132749.1, SA51_RS19275, SA51_RS26325, WP_001289141.1, WP_000799940.1, SA51_RS24595, SA51_RS15240, SA51_RS20605, WP_000095689.1, SA51_RS24600, SA51_RS16890, WP_001001854.1, WP_000120647.1, SA51_RS11995, SA51_RS16895, WP_000086692.1